Lipopolysaccharide biosynthesis in Fusobacterium periodonticum
Subsystem of 860.19 (emmamglass/PATHGENN), a genome-scale metabolic model of Fusobacterium periodonticum. It holds 17 reactions and 22 genes.
The model file names no subsystems; reactions are grouped by the subsystem or pathway that their identifiers have in BiGG, VMH, KEGG or MetaCyc, so a group may be only a fragment of its pathway.
Identifiers like fpei:C4N17_06470 are KEGG genes, often of other species, which seem to stand in for this genome's matching genes.

1. Udp-2,3-Bis(3-Hydroxytetradecanoyl)Glucosamine:2,3-Bis-(3-Hydroxytetradecanoyl)-Alpha-D-Glucosaminyl-1-Phosphate 2,3-Bis(3-Hydroxytetradecanoyl)-Glucosaminyltransferase, EC 2.4.1.182
   UDP-2,3-bis(3-hydroxytetradecanoyl)glucosamine + Lipid X ⇌ Lipid A disaccharide + UDP  (cytosol)
   Genes: fpei:C4N17_06470 or bacc:BRDCF_p905 or hmc:HYPMC_2860

2. Lipid-A 4'-Kinase, EC 2.7.1.130
   ATP + Lipid A disaccharide ⇌ Lipid IV(A) + ADP + H+  (cytosol)
   Genes: paeu:BN889_03330 or fpei:C4N17_06725

3. Cmp-3-Deoxy-D-Manno-Oct-2-Ulosonate:Lipid Iva 3-Deoxy-D-Manno-Oct-2-Ulosonate Transferase, EC 2.4.99.12
   CMP-KDO + Lipid IV(A) ⇌ KDO-lipid IV(A) + CMP + H+  (cytosol)
   Genes: aace:A0U92_05830 or hhl:Halha_2401 or aar:Acear_2170

4. Cmp-3-Deoxy-D-Manno-Oct-2-Ulosonate:(Kdo)-Lipid Iva 3-Deoxy-D-Manno-Oct-2-Ulosonate Transferase, EC 2.4.99.13
   CMP-KDO + KDO-lipid IV(A) ⇌ kdo2-lipid iva + CMP + H+  (cytosol)
   Genes: aace:A0U92_05830 or hhl:Halha_2401 or aar:Acear_2170

5. LAUROYLACYLTRAN-RXN, EC 2.3.1.-, 2.3.1.241
   kdo2-lipid iva + Dodecanoyl-ACP ⇌ Lauroyl-KDO2-lipid IV(A) + ACP  (cytosol)
   Genes: fpei:C4N17_02045 or fpei:C4N17_11370

6. Endotoxin Synthesis (myristoyl transferase), EC 2.3.1.-
   kdo2-lipid a + ACP ⇌ Lauroyl-KDO2-lipid IV(A) + Myristoyl-ACP  (cytosol)
   Genes: btrh:F543_17070

7. (3R)-3-Hydroxymyristoyl-[Acyl-Carrier Protein]:Udp-3-O-[(3R)-3-Hydroxymyristoyl]-Alpha-D-Glucosamine N-Acetyltransferase, EC 2.3.1.191
   UDP-2,3-bis(3-hydroxytetradecanoyl)glucosamine + ACP ⇌ UDP-3-O-(beta-hydroxymyristoyl)-D-glucosamine + HMA  (cytosol)
   Genes: fpei:C4N17_07290

8. LpxC deacetylase, EC 3.5.1.108
   UDP-3-O-(beta-hydroxymyristoyl)-N-acetylglucosamine + H2O ⇌ UDP-3-O-(beta-hydroxymyristoyl)-D-glucosamine + Acetate  (cytosol)
   Genes: fpei:C4N17_06450

9. (R)-3-Hydroxytetradecanoly-[Acyl-Carrier-Protein]:Udp-N-Acetyl-Glucosamine 3-O-(3-Hydroxytetradecanoyl)Transferase, EC 2.3.1.129
   UDP-N-acetylglucosamine + H+ + HMA ⇌ UDP-3-O-(beta-hydroxymyristoyl)-N-acetylglucosamine + ACP  (cytosol)
   Genes: fpd:CTM68_01965

10. D-glycero-D-manno-hepose 1-phosphate adenyltransferase, EC 2.7.7.70
   D-Glycero-D-manno-heptose1-phosphate + ATP → ADP-D-glycero-D-manno-heptose + PPi  (cytosol)
   Genes: fpd:CTM68_00915 or fpei:C4N17_09810 or fpei:C4N17_00420

11. ADP-D-glycero-D-manno-heptose 6-epimerase, EC 5.1.3.20
   ADP-D-glycero-D-manno-heptose ⇌ ADP-L-glycero-D-manno-heptose  (cytosol)
   Genes: fpei:C4N17_00325

12. 2-Dehydro-3-deoxy-D-octonate-8-phosphate, EC 2.5.1.55, 4.1.2.16
   H2O + Phosphoenolpyruvate + D-Arabinose5-phosphate → Phosphate + 3-Deoxy-D-manno-octulosonate8-phosphate  (cytosol)
   Genes: fpei:C4N17_06830

13. 3-Deoxy-Manno-Octulosonate-8-Phosphatase, EC 3.1.3.45
   3-Deoxy-D-manno-octulosonate8-phosphate + H2O → KDO + Phosphate  (cytosol)
   Genes: fpei:C4N17_02925

14. CTP:3-deoxy-D-manno-octulosonate cytidylyltransferase, EC 2.7.7.38
   CTP + KDO → CMP-KDO + PPi + H+  (cytosol)
   Genes: fpei:C4N17_07640

15. sedoheptulose 7-phosphate isomerase, EC 5.3.1.28
   Sedoheptulose7-phosphate ⇌ D-Glycero-D-manno-heptose7-phosphate  (cytosol)
   Genes: fpei:C4N17_12245

16. D-glycero-D-manno-heptose 7-phosphate kinase, EC 2.7.1.167
   D-Glycero-D-manno-heptose7-phosphate + ATP ⇌ D-Glycero-D-manno-heptose1-7-bisphosphate + ADP + H+  (cytosol)
   Genes: fpei:C4N17_09810 or fpei:C4N17_00420

17. D-glycero-alpha-D-manno-heptose 7-phosphate aldose-ketose-isomerase, EC 5.3.1.28
   Sedoheptulose7-phosphate ⇌ (5R)-5-[(1R)-1-hydroxy-2-(phosphonatooxy)ethyl]-alpha-D-lyxopyranose  (cytosol)
   Genes: fpei:C4N17_12245

Genes: fpei:C4N17_06470, bacc:BRDCF_p905, hmc:HYPMC_2860, fpd:CTM68_00915, fpei:C4N17_09810, fpei:C4N17_00420, fpei:C4N17_00325, paeu:BN889_03330, fpei:C4N17_06725, fpei:C4N17_06450, aace:A0U92_05830, hhl:Halha_2401, aar:Acear_2170, fpei:C4N17_02925, fpei:C4N17_06830, fpei:C4N17_07290, fpd:CTM68_01965, btrh:F543_17070, fpei:C4N17_07640, fpei:C4N17_12245, fpei:C4N17_02045, fpei:C4N17_11370